AGORA2 Bacillus atrophaeus BACI051 E: Tetrahydrobiopterin metabolism
Organism: Bacillus atrophaeus BACI051 E
3 reactions and 6 genes.

1. 6, 7-Dihydropteridine Reductase, EC 1.5.1.34
   6,7-dihydrobiopterin + H+ + NADH → NAD+ + 5,6,7,8-tetrahydrobiopterin  (cytosol)
   Genes: BAC51E_RS17930 or BAC51E_RS19935 or WP_003329049.1 or BAC51E_RS01515

2. GTP Cyclohydrolase I, EC 3.5.4.16
   GTP + H2O → 7,8-dihydroneopterin 3-triphosphate(4-) + Formate + H+  (cytosol)
   Genes: 882455.3.2795_2.peg or 882455.3.621_1.peg

3. NADPH:6, 7-Dihydropteridine Oxidoreductase Ec:1.5.1.34
   6,7-dihydrobiopterin + H+ + NADPH → NADP+ + 5,6,7,8-tetrahydrobiopterin  (cytosol)
   Genes: BAC51E_RS19935 or BAC51E_RS17930 or WP_003329049.1 or BAC51E_RS01515

Genes: BAC51E_RS17930, BAC51E_RS19935, WP_003329049.1, BAC51E_RS01515, 882455.3.2795_2.peg, 882455.3.621_1.peg